Cardiolipin Biosynthesis CL(18:1(9Z)/18:1(9Z)/18:0/22:5(7Z,10Z,13Z,16Z,19Z)) (SMP0652778)

Organism: Rattus norvegicus
Category: Metabolite Pathway / Metabolic
Propagated by homology from SMP0214629

Summary
Cardiolipin (CL) is an important component of the inner mitochondrial membrane where it constitutes about 20% of the total lipid composition. It is essential for the optimal function of numerous enzymes that are involved in mitochondrial energy metabolism (Wikipedia). Cardiolipin biosynthesis occurs mainly in the mitochondria, but there also exists an alternative synthesis route for CDP-diacylglycerol that takes place in the endoplasmic reticulum. This second route may supplement this pathway. All membrane-localized enzymes are coloured dark green in the image. First, dihydroxyacetone phosphate (or glycerone phosphate) from glycolysis is used by the cytosolic enzyme glycerol-3-phosphate dehydrogenase [NAD(+)] to synthesize sn-glycerol 3-phosphate. Second, the mitochondrial outer membrane enzyme glycerol-3-phosphate acyltransferase esterifies an acyl-group to the sn-1 position of sn-glycerol 3-phosphate to form 1-acyl-sn-glycerol 3-phosphate (lysophosphatidic acid or LPA). Third, the enzyme 1-acyl-sn-glycerol-3-phosphate acyltransferase converts LPA into phosphatidic acid (PA or 1,2-diacyl-sn-glycerol 3-phosphate) by esterifying an acyl-group to the sn-2 position of the glycerol backbone. PA is then transferred to the inner mitochondrial membrane to continue cardiolipin synthesis. Fourth, magnesium-dependent phosphatidate cytidylyltransferase catalyzes the conversion of PA into CDP-diacylglycerol. Fifth, CDP-diacylglycerol--glycerol-3-phosphate 3-phosphatidyltransferase synthesizes phosphatidylglycerophosphate (PGP). Sixth, phosphatidylglycerophosphatase and protein-tyrosine phosphatase dephosphorylates PGP to form phosphatidylglycerol (PG). Last, cardiolipin synthase catalyzes the synthesis of cardiolipin by transferring a phosphatidyl group from a second CDP-diacylglycerol to PG. It requires a divalent metal cation cofactor.

References
PMID 15057822, PMID 22673903, PMID 15489334, PMID 15632090